# Glycolysis / Gluconeogenesis - Haloarcula marismortui ATCC 43049
KEGG pathway hma00010
Organism: Haloarcula marismortui ATCC 43049 (Prokaryotes > Archaea > Methanobacteriota > Haloarcula)
The steps and any description are KEGG's general ones. This genome's genes are matched to them by orthology.
Class: Metabolism > Carbohydrate metabolism

Glycolysis, core module involving three-carbon compounds (module M00002, complete in this genome):
Step 1: Glycerone phosphate <=> D-Glyceraldehyde 3-phosphate. D-Glyceraldehyde 3-phosphate <=> Glycerone phosphate (R01015, EC 5.3.1.1). Catalysed by triosephosphate isomerase (TIM): tpiA (rrnAC0537).
Step 2: D-Glyceraldehyde 3-phosphate <=> 3-Phospho-D-glyceroyl phosphate. D-Glyceraldehyde 3-phosphate + Orthophosphate + NAD+ <=> 3-Phospho-D-glyceroyl phosphate + NADH + H+ (R01061, EC 1.2.1.12, 1.2.1.59). Catalysed by glyceraldehyde 3-phosphate dehydrogenase (phosphorylating): gapA (rrnAC2363); glyceraldehyde-3-phosphate dehydrogenase (NAD(P)+) (phosphorylating): gapB (rrnAC2262). Alternatively: D-Glyceraldehyde 3-phosphate + Orthophosphate + NADP+ <=> 3-Phospho-D-glyceroyl phosphate + NADPH + H+ (R01063, EC 1.2.1.59). Catalysed by glyceraldehyde-3-phosphate dehydrogenase (NAD(P)+) (phosphorylating): gapB.
Step 3: 3-Phospho-D-glyceroyl phosphate <=> 3-Phospho-D-glycerate. ATP + 3-Phospho-D-glycerate <=> ADP + 3-Phospho-D-glyceroyl phosphate (R01512, EC 2.7.2.3). Catalysed by phosphoglycerate kinase: pgk (rrnAC2364).
Step 4: 3-Phospho-D-glycerate <=> 2-Phospho-D-glycerate. 2-Phospho-D-glycerate <=> 3-Phospho-D-glycerate (R01518, EC 5.4.2.12). Catalysed by 2,3-bisphosphoglycerate-independent phosphoglycerate mutase: pgm (rrnAC3403).
Step 5: 2-Phospho-D-glycerate <=> Phosphoenolpyruvate. 2-Phospho-D-glycerate <=> Phosphoenolpyruvate + H2O (R00658, EC 4.2.1.11). Catalysed by enolase 1/2/3: eno (rrnAC0069).
Step 6: Phosphoenolpyruvate => Pyruvate. ATP + Pyruvate <=> ADP + Phosphoenolpyruvate (R00200, EC 2.7.1.40). Catalysed by pyruvate kinase: pykA (rrnAC0546).

Pyruvate oxidation, pyruvate => acetyl-CoA (module M00307, complete in this genome):
Step 1: Pyruvate + Thiamin diphosphate => 2-(alpha-Hydroxyethyl)thiamine diphosphate. Pyruvate + Thiamin diphosphate <=> 2-(alpha-Hydroxyethyl)thiamine diphosphate + CO2 (R00014, EC 1.2.4.1). Catalysed by pyruvate dehydrogenase E1 component subunit alpha: pdhA1 (rrnAC0149), pdhA2 (rrnB0200), pdhA3 (rrnAC2957); pyruvate dehydrogenase E1 component subunit beta: pdhB1 (rrnAC2956), pdhB2 (rrnB0199).
Step 2: 2-(alpha-Hydroxyethyl)thiamine diphosphate + Enzyme N6-(lipoyl)lysine <=> [Dihydrolipoyllysine-residue acetyltransferase] S-acetyldihydrolipoyllysine + Thiamin diphosphate (R03270, EC 1.2.4.1). Catalysed by pyruvate dehydrogenase E1 component subunit alpha: pdhA1, pdhA2, pdhA3; pyruvate dehydrogenase E1 component subunit beta: pdhB1, pdhB2.
Step 3: [Dihydrolipoyllysine-residue acetyltransferase] S-acetyldihydrolipoyllysine <=> Acetyl-CoA + Enzyme N6-(dihydrolipoyl)lysine. Acetyl-CoA + Enzyme N6-(dihydrolipoyl)lysine <=> CoA + [Dihydrolipoyllysine-residue acetyltransferase] S-acetyldihydrolipoyllysine (R02569, EC 2.3.1.12). Catalysed by pyruvate dehydrogenase E2 component (dihydrolipoyllysine-residue acetyltransferase): pdhC1 (rrnB0198), pdhC2 (rrnAC2955).
  Alternative to steps 1-3: Pyruvate => Acetyl-CoA. Pyruvate + CoA + NAD+ <=> Acetyl-CoA + CO2 + NADH + H+ (R00209, EC 1.2.1.104). Catalysed by pyruvate dehydrogenase E1 component subunit alpha: pdhA1, pdhA2, pdhA3; pyruvate dehydrogenase E1 component subunit beta: pdhB1, pdhB2; dihydrolipoyl dehydrogenase: lpdA2 (rrnAC2953), lpdA3 (rrnB0197); pyruvate dehydrogenase E2 component (dihydrolipoyllysine-residue acetyltransferase): pdhC1, pdhC2. Alternatively: 2 Reduced ferredoxin + Acetyl-CoA + CO2 + 2 H+ <=> 2 Oxidized ferredoxin + Pyruvate + CoA (R01196, EC 1.2.7.1, 1.2.7.11). Catalysed by pyruvate ferredoxin oxidoreductase alpha subunit: korA (rrnAC1267); pyruvate ferredoxin oxidoreductase beta subunit: korB (rrnAC1268); 2-oxoglutarate/2-oxoacid ferredoxin oxidoreductase subunit alpha: porA (rrnAC0718); 2-oxoglutarate/2-oxoacid ferredoxin oxidoreductase subunit beta: porB (rrnAC0719).
Step 4: Enzyme N6-(dihydrolipoyl)lysine <=> Enzyme N6-(lipoyl)lysine. Enzyme N6-(dihydrolipoyl)lysine + NAD+ <=> Enzyme N6-(lipoyl)lysine + NADH + H+ (R07618, EC 1.8.1.4). Catalysed by dihydrolipoyl dehydrogenase: lpdA2, lpdA3.

Glycolysis (Embden-Meyerhof pathway), glucose => pyruvate (module M00001, partly present):
Step 1: alpha-D-Glucose => alpha-D-Glucose 6-phosphate. ATP + alpha-D-Glucose <=> ADP + alpha-D-Glucose 6-phosphate (R01786, EC 2.7.1.2). Catalysed by glucokinase: glcK (rrnAC0547).
Step 2: alpha-D-Glucose 6-phosphate <=> D-Fructose 6-phosphate (R13199, EC 5.3.1.9). Catalysed by glucose-6-phosphate isomerase: pgi (rrnAC3210).
Step 3: D-Fructose 6-phosphate => D-Fructose 1,6-bisphosphate. Reaction R00756 or R05805. No gene is listed for this step.
Step 4: D-Fructose 1,6-bisphosphate <=> Glycerone phosphate + D-Glyceraldehyde 3-phosphate (R01068, EC 4.1.2.13). Catalysed by fructose-bisphosphate aldolase, class I: fba (rrnAC0345); fructose-bisphosphate aldolase / 2-amino-3,7-dideoxy-D-threo-hept-6-ulosonate synthase: deoC2 (rrnAC1881).
Step 5: Glycerone phosphate <=> D-Glyceraldehyde 3-phosphate. Reaction R01015 (tpiA), as in step 1 of module M00002.
Step 6: D-Glyceraldehyde 3-phosphate <=> 3-Phospho-D-glyceroyl phosphate. Reaction R01061 (gapA, gapB), as in step 2 of module M00002. Alternatively: Reaction R01063 (gapB), as in step 2 of module M00002.
Step 7: 3-Phospho-D-glyceroyl phosphate <=> 3-Phospho-D-glycerate. Reaction R01512 (pgk), as in step 3 of module M00002.
Step 8: 3-Phospho-D-glycerate <=> 2-Phospho-D-glycerate. Reaction R01518 (pgm), as in step 4 of module M00002.
Step 9: 2-Phospho-D-glycerate <=> Phosphoenolpyruvate. Reaction R00658 (eno), as in step 5 of module M00002.
Step 10: Phosphoenolpyruvate => Pyruvate. Reaction R00200 (pykA), as in step 6 of module M00002.

Further reactions:
  D-Fructose 1,6-bisphosphate => D-Fructose 6-phosphate. D-Fructose 1,6-bisphosphate + H2O <=> D-Fructose 6-phosphate + Orthophosphate (R00762, EC 3.1.3.11). Catalysed by fructose-1,6-bisphosphatase I: fbp2 (rrnAC0772), fbp1 (rrnAC1138).
  beta-D-Glucose => beta-D-Glucose 6-phosphate. ATP + beta-D-Glucose <=> ADP + beta-D-Glucose 6-phosphate (R01600, EC 2.7.1.2). Catalysed by glucokinase: glcK.
  alpha-D-Glucose 6-phosphate <=> beta-D-Glucose 6-phosphate (R02739, EC 5.3.1.9). Catalysed by glucose-6-phosphate isomerase: pgi.
  alpha-D-Glucose 6-phosphate <=> beta-D-Fructose 6-phosphate (R02740, EC 5.3.1.9). Catalysed by glucose-6-phosphate isomerase: pgi.
  Pyruvate <=> Phosphoenolpyruvate. ATP + Pyruvate + H2O <=> AMP + Phosphoenolpyruvate + Orthophosphate (R00199, EC 2.7.9.2). Catalysed by pyruvate, water dikinase: ppsA (rrnAC1795).
  Acetyl-CoA => Acetate. ATP + Acetate + CoA <=> ADP + Acetyl-CoA + Orthophosphate (R00229, EC 6.2.1.13). Catalysed by acetate---CoA ligase (ADP-forming): scs (rrnAC0888).
  Acetate => Acetyl-CoA. ATP + Acetate + CoA <=> AMP + Diphosphate + Acetyl-CoA (R00235, EC 6.2.1.1). Catalysed by acetyl-CoA synthetase: acs (rrnAC1341), acs1 (rrnAC0650), acs5 (rrnAC3228), acs3 (rrnAC3230), acs2 (rrnB0217), acs4 (rrnB0265).
  Acetaldehyde <=> Acetate. Acetaldehyde + NAD+ + H2O <=> Acetate + NADH + H+ (R00710, EC 1.2.1.3). Catalysed by aldehyde dehydrogenase (NAD+): aldY4 (rrnAC1973), aldY2 (rrnAC2473), aldY1 (rrnAC2631), aldY2 (rrnAC0201), aldY7 (rrnB0092), aldY6 (rrnB0095), aldY5 (rrnB0246), aldA (pNG7352).
  Ethanol <=> Acetaldehyde. Ethanol + NAD+ <=> Acetaldehyde + NADH + H+ (R00754, EC 1.1.1.1). Catalysed by alcohol dehydrogenase: adh5 (rrnAC1975), adh14 (rrnAC2172), adh7 (pNG7103), adhC (pNG7314), adh3 (rrnAC0191); alcohol dehydrogenase, propanol-preferring: adh4 (rrnAC1402).
  D-Glucose 1-phosphate <=> alpha-D-Glucose 6-phosphate (R00959, EC 5.4.2.2). Catalysed by phosphomannomutase / phosphoglucomutase: manB3 (rrnAC2522).

Modules complete in this genome:
  Glycolysis, core module involving three-carbon compounds (M00002)
  Pyruvate oxidation, pyruvate => acetyl-CoA (M00307)
